EMBL GEMs Escherichia coli UMN026: Exchange and demand reactions
Organism: Escherichia coli UMN026
325 reactions.

Boundary reactions, extracellular space, both ways: (R)-Propane-1,2-diol; (S)-Propane-1,2-diol; D-Glucose; H2O; 1,4-alpha-D-glucan; 2',3'-Cyclic AMP; 2',3'-Cyclic CMP; 2',3'-Cyclic GMP; 2',3'-Cyclic UMP; 2,3-diaminopropionate; Meso-2,6-Diaminoheptanedioate; H+; 2-Phosphoglycolate; D-Glycerate 2-phosphate; 3,4-Dihydroxyphenylacetaldehyde; L-Leucine; 3'-AMP; 3'-cmp; 3'-GMP; 3 Hydroxyphenylacetic acid; 3-Hydroxypropanoate; L-alanine-D-glutamate-meso-2,6-diaminoheptanedioate; 3-Phospho-D-glycerate; 3'-UMP; 4-Hydroxybenzoate; 4-Hydroxyphenylacetaldehyde; L-Alanine; 4-Hydroxy-L-threonine; Chloride; L-alanine-D-glutamate-meso-2,6-diaminoheptanedioate-D-alanine; 5-Dehydro-D-gluconate; 5-Methylthio-D-ribose; L-Arabinose; 4-Aminobutanoate; Acetoacetate; Acetaldehyde; N-Acetyl-D-galactosamine 1-phosphate; N-Acetyl-D-galactosamine; N-Acetyl-D-glucosamine 1-phosphate; N-Acetyl-D-glucosamine; Acetate; Choline; N-Acetyl-D-mannosamine; N-Acetylmuramate; N-Acetylneuraminate; 4-Amino-4-deoxy-L-arabinose modified core oligosaccharide lipid A; Cis-Aconitate; Phosphate; O-Acetyl-L-serine; Adenosine; Inosine; Ammonium; Adenine; Agmatine; 2-Oxoglutarate; L-Malate; D-Alanyl-D-alanine; L-Asparagine; L-Cysteine; D-Alanine; L-Glutamine; Glycine; L-Serine; L-Threonine; L-Arginine; Allantoin; AMP; Cys-Gly; Maltose; Maltotriose; N-Acetyl-D-glucosamine(anhydrous)N-Acetylmuramic acid; D Arabinose; Fe3+; Arbutin; L-Lysine; Ornithine; L-Ascorbate; L-Aspartate; L-Phenylalanine; Arsenite; Arsenate; Potassium; L-Proline; Beta-Alanine; Cellobiose; Methanol; Butanesulfonate; Butyrate (n-C4:0); Benzoate; Calcium; 1,5-Diaminopentane; Choline sulfate; N,N'-diacetylchitobiose; Citrate; Magnesium; Mn2+; Co2+; Zinc; Succinate; Formate; Cold adapted KDO(2)-lipid (A); Oxalate; CMP; CO2; Core oligosaccharide lipid A; Core oligosaccharide lipid A diphosphate; L-Carnitine; Cytosine; Crotonobetaine; Cu2+; Cu+; Hydrogen cyanide; Cyanate; O2; D-Cysteine; L-Glutamate; Cytidine; Deoxyadenosine; Deoxyinosine; DAMP; Decanoate (n-C10:0); DCMP; Deoxycytidine; Dodecanoate (n-C12:0); 2-Dehydro-3-deoxy-D-gluconate; DGMP; Deoxyguanosine; Dihydroxyacetone; DIMP; D-Lactate; Dimethyl sulfide; Dimethyl sulfoxide; Dopamine; Deoxyribose; D-Serine; DTMP; DUMP; Deoxyuridine; 1-deoxy-D-xylulose; (enterobacterial common antigen)x4 core oligosaccharide lipid A; Phosphoethanolamine KDO(2)-lipid (A); D-Galacturonate; Hexadecanoate (n-C16:0); Hexadecenoate (n-C16:1); Octadecanoate (n-C18:0); Octadecenoate (n-C18:1); Tetradecanoate (n-C14:0); Ethanolamine; Ethanesulfonate; Ethanol.
Boundary reactions, extracellular space, both ways: H2; D-Fructose 6-phosphate; Formaldehyde; Fe2+; Fe(III)dicitrate; Ferric 2,3-dihydroxybenzoylserine; Enterochelin; Fe-enterobactin; Ferroxamine; Ferroxamine minus Fe(3); Formamide; D-Fructose; D-Fructuronate; L-Fucose; Fumarate; D-Glucose 1-phosphate; Sn-Glycero-3-phosphocholine; Sn-Glycero-3-phosphoethanolamine; Glycerophosphoglycerol; Sn-Glycero-3-phospho-1-inositol; Glycerophosphoserine; D-Glucose 6-phosphate; Alpha-D-Galactose 1-phosphate; D-Galactose; Beta D-Galactose; L-Galactonate; D-Galactonate; D-Galactarate; Galactitol; D-Glucosamine 6-phosphate; D-Glucosamine; GDP; Reduced glutathione; D-Gluconate; D-Glucarate; D-Glucuronate 1-phosphate; D-Glucuronate; Glycerol 3-phosphate; D-Glyceraldehyde; Glycine betaine; Glycerol 2-phosphate; (R)-Glycerate; Glycolate; Glycerol; GMP; Guanosine; Hydrogen peroxide; GTP; Guanine; Hydrogen sulfide; 3-hydroxycinnamic acid; L-Histidine; L-Homoserine; 4-Hydroxyphenylacetate; 3-(3-hydroxy-phenyl)propionate; Hydroquinone; Hypoxanthine; Hexanoate (n-C6:0); Taurine; Isocitrate; L-Idonate; L-Isoleucine; IMP; Indole; Myo-Inositol; Isethionic acid; KDO(2)-lipid IV(A); Lactose; L-alanine-D-glutamate; L-alanine-L-glutamate; KDO(2)-lipid (A); Hepta-acylated core oligosaccharide lipid A (E. coli); Hepta-acylated KDO(2)-lipid (A); Lipoate; L-Lactate; L-Lyxose; D-Malate; Maltohexaose; Maltopentaose; Maltotetraose; D-Mannose 6-phosphate; D-Mannose; 2(alpha-D-Mannosyl)-D-glycerate; Melibiose; L-Methionine; L-Methionine Sulfoxide; L-methionine-R-sulfoxide; Myo-Inositol hexakisphosphate; D-Mannitol; Molybdate; Methanesulfonate; Nitrous oxide; Nicotinate; NMN; Nitrite; UMP; N Ribosylnicotinamide C11H15N2O5; Nitrate; Nitric oxide; Uridine; Oxaloacetate; Octanoate (n-C8:0); Orotate; Phenylacetaldehyde; Phenylacetic acid; Phenethylamine; (R)-Pantothenate; Propanal; Propionate (n-C3:0); Phenylpropanoate; Phosphonate; L-Prolinylglycine; O-Phospho-L-serine; Putrescine; Pyridoxamine; Pyridoxine; Pyridoxal; Pyruvate; Quinate; UDPglucose; Sulfate; Urate; L-Tryptophan; L-Tyrosine; L-Valine; Alpha-D-Ribose 5-phosphate; Raffinose; Spermidine; Thiocyanate; UDPgalactose; Urea; D-Ribose; L-Rhamnose; Salmochelin-S4-Fe-III; Salmochelin-S4; D-Sorbitol; Shikimate; Sulfite; Sulfur; Sucrose; Sulfoacetate; D-Tagatose; D-tartrate; L-tartrate; Tetrathionate; Thiamin; Thymidine; Thymine; L-Threonine O-3-phosphate; Trimethylamine.
Boundary reactions, extracellular space, both ways: Trimethylamine N-oxide; Toluene; Trehalose; Thiosulfate; Tetradecenoate (n-C14:1); Tyramine; Phosphotyrosine; UDP-N-acetyl-D-glucosamine; UDP-N-acetyl-D-galactosamine; UDP-D-glucuronate; Uracil; Xanthine; Xanthosine 5'-phosphate; Xanthosine; D-Xylose; L-Xylulose.
Boundary reactions, cytosol, leaves the system: 2-Octaprenyl-6-hydroxyphenol; P-Cresol; 4-Hydroxy-benzyl alcohol; 5'-deoxyribose; Bis-molybdopterin guanine dinucleotide; Heme O; Lipoate (protein bound); (2R,4S)-2-methyl-2,3,3,4-tetrahydroxytetrahydrofuran; Siroheme.